One subsystem of SRR9220487.asm1 (Gibbons-Lab/2021_microbiome_course_data), a genome-scale metabolic model of an organism or community that the file does not name: 282 reactions and 11 genes (part 2 of 2).
The model file names no subsystems; reactions are grouped by the subsystem or pathway that their identifiers have in BiGG, VMH, KEGG or MetaCyc, so a group may be only a fragment of its pathway.

139. Glyceraldehyde transport via diffusion (extracellular to periplasm)
   D-Glyceraldehyde [extracellular space] ⇌ D-Glyceraldehyde [periplasm]
   Genes: k141_109_165 or k141_2_97 or k141_57_9 or k141_99_5

140. Glycine betaine transport via diffusion (extracellular to periplasm)
   Glycine betaine [extracellular space] ⇌ Glycine betaine [periplasm]
   Genes: k141_109_165 or k141_2_97 or k141_57_9 or k141_99_5

141. Glycerol-2-phosphate transport via diffusion (extracellular to periplasm)
   Glycerol 2-phosphate [extracellular space] ⇌ Glycerol 2-phosphate [periplasm]
   Genes: k141_109_165 or k141_2_97 or k141_57_9 or k141_99_5

142. Glycerol-3-phosphate transport via diffusion (extracellular to periplasm)
   Glycerol 3-phosphate [extracellular space] ⇌ Glycerol 3-phosphate [periplasm]
   Genes: k141_109_165 or k141_2_97 or k141_57_9 or k141_99_5

143. D-glycerate transport via diffusion (extracellular to periplasm)
   (R)-Glycerate [extracellular space] ⇌ (R)-Glycerate [periplasm]
   Genes: k141_109_165 or k141_2_97 or k141_57_9 or k141_99_5

144. Glycolate transport via diffusion (extracellular to periplasm)
   Glycolate [extracellular space] ⇌ Glycolate [periplasm]
   Genes: k141_109_165 or k141_2_97 or k141_57_9 or k141_99_5

145. Glycerol transport via diffusion (extracellular to periplasm)
   Glycerol [extracellular space] ⇌ Glycerol [periplasm]
   Genes: k141_109_165 or k141_2_97 or k141_57_9 or k141_99_5

146. Glycine transport via diffusion (extracellular to periplasm)
   Glycine [extracellular space] ⇌ Glycine [periplasm]
   Genes: k141_109_165 or k141_2_97 or k141_57_9 or k141_99_5

147. GMP transport via diffusion (extracellular to periplasm)
   GMP [extracellular space] ⇌ GMP [periplasm]
   Genes: k141_109_165 or k141_2_97 or k141_57_9 or k141_99_5

148. Guanosine transport via diffusion (extracellular to periplasm)
   Guanosine [extracellular space] ⇌ Guanosine [periplasm]
   Genes: k141_109_165 or k141_2_97 or k141_57_9 or k141_99_5

149. Glutathione transport via diffusion (extracellular to periplasm)
   Reduced glutathione [extracellular space] ⇌ Reduced glutathione [periplasm]
   Genes: k141_109_165 or k141_2_97 or k141_57_9 or k141_99_5

150. GTP transport via diffusion (extracellular to periplasm)
   GTP [extracellular space] ⇌ GTP [periplasm]
   Genes: k141_109_165 or k141_2_97 or k141_57_9 or k141_99_5

151. Hydrogen peroxide transport via diffusion (external)
   Hydrogen peroxide [extracellular space] ⇌ Hydrogen peroxide [periplasm]
   Genes: k141_109_165 or k141_2_97 or k141_57_9 or k141_99_5 (can also be spontaneous)

152. H2O transport via diffusion (extracellular to periplasm)
   H2O [extracellular space] ⇌ H2O [periplasm]
   Genes: k141_109_165 or k141_25_78 or k141_2_97 or k141_57_9 or k141_74_22 or k141_99_5 (can also be spontaneous)

153. H2s transport via diffusion (extracellular to periplasm)
   Hydrogen sulfide [extracellular space] ⇌ Hydrogen sulfide [periplasm]
   Genes: k141_109_165 or k141_2_97 or k141_57_9 or k141_99_5

154. Hydrogen transport via diffusion (extracellular to periplasm)
   Hydrogen [extracellular space] ⇌ Hydrogen [periplasm]
   Genes: k141_109_165 or k141_2_97 or k141_57_9 or k141_99_5 or (k141_25_63 and k141_45_101)

155. 3-hydroxycinnamic acid transport via diffusion (extracellular to periplasm)
   3-hydroxycinnamic acid [extracellular space] ⇌ 3-hydroxycinnamic acid [periplasm]
   Genes: k141_109_165 or k141_2_97 or k141_57_9 or k141_99_5

156. Mercury (Hg+2) transport via diffusion (extracellular to periplasm)
   Mercury charged 2 [extracellular space] ⇌ Mercury charged 2 [periplasm]
   Genes: k141_109_165 or k141_2_97 or k141_57_9 or k141_99_5

157. L-histidine transport via diffusion (extracellular to periplasm)
   L-Histidine [extracellular space] ⇌ L-Histidine [periplasm]
   Genes: k141_109_165 or k141_2_97 or k141_57_9 or k141_99_5

158. L-homoserine transport via diffusion (extracellular to periplasm)
   L-Homoserine [extracellular space] ⇌ L-Homoserine [periplasm]
   Genes: k141_109_165 or k141_2_97 or k141_57_9 or k141_99_5

159. 3-(3-hydroxyphenyl)propionate transport via diffusion (extracellular to periplasm)
   3-(3-hydroxy-phenyl)propionate [extracellular space] ⇌ 3-(3-hydroxy-phenyl)propionate [periplasm]
   Genes: k141_109_165 or k141_2_97 or k141_57_9 or k141_99_5

160. Hexanoate transport via diffusion (extracellular to periplasm)
   Hexanoate (n-C6:0) [extracellular space] ⇌ Hexanoate (n-C6:0) [periplasm]
   Genes: k141_109_165 or k141_2_97 or k141_57_9 or k141_99_5

161. Hypoxanthine transport via diffusion (extracellular to periplasm)
   Hypoxanthine [extracellular space] ⇌ Hypoxanthine [periplasm]
   Genes: k141_109_165 or k141_2_97 or k141_57_9 or k141_99_5

162. Proton transport via diffusion (extracellular to periplasm)
   H+ [extracellular space] ⇌ H+ [periplasm]
   Genes: k141_109_165 or k141_2_97 or k141_57_9 or k141_99_5

163. Citrate transport via diffusion extracellular to periplasm
   Isocitrate [extracellular space] ⇌ Isocitrate [periplasm]
   Genes: k141_109_165 or k141_2_97 or k141_57_9 or k141_99_5

164. L-idonate transport via diffusion (extracellular to periplasm)
   L-Idonate [extracellular space] ⇌ L-Idonate [periplasm]
   Genes: k141_109_165 or k141_2_97 or k141_57_9 or k141_99_5

165. L-isoleucine transport via diffusion (extracellular to periplasm)
   L-Isoleucine [extracellular space] ⇌ L-Isoleucine [periplasm]
   Genes: k141_109_165 or k141_2_97 or k141_57_9 or k141_99_5

166. IMP transport via diffusion (extracellular to periplasm)
   IMP [extracellular space] ⇌ IMP [periplasm]
   Genes: k141_109_165 or k141_2_97 or k141_57_9 or k141_99_5

167. Indole transport via diffusion (extracellular to periplasm)
   Indole [extracellular space] ⇌ Indole [periplasm]
   Genes: k141_109_165 or k141_2_97 or k141_57_9 or k141_99_5

168. Inositol transport via diffusion (extracellular to periplasm)
   Myo-Inositol [extracellular space] ⇌ Myo-Inositol [periplasm]
   Genes: k141_109_165 or k141_2_97 or k141_57_9 or k141_99_5

169. Isethionate transport via diffusion (extracellular to periplasm)
   Isethionic acid [extracellular space] ⇌ Isethionic acid [periplasm]
   Genes: k141_109_165 or k141_2_97 or k141_57_9 or k141_99_5

170. Potassium transport via diffusion (extracellular to periplasm)
   Potassium [extracellular space] ⇌ Potassium [periplasm]
   Genes: k141_109_165 or k141_2_97 or k141_57_9 or k141_99_5

171. L-alanyl-D-glutamate transport via diffusion (extracellular to periplasm)
   L-alanine-D-glutamate [extracellular space] ⇌ L-alanine-D-glutamate [periplasm]
   Genes: k141_109_165 or k141_2_97 or k141_57_9 or k141_99_5

172. L-alanyl-L-glutamate transport via diffusion (extracellular to periplasm)
   L-alanine-L-glutamate [extracellular space] ⇌ L-alanine-L-glutamate [periplasm]
   Genes: k141_109_165 or k141_2_97 or k141_57_9 or k141_99_5

173. Lactose transport via diffusion (extracellular to periplasm)
   Lactose [extracellular space] ⇌ Lactose [periplasm]
   Genes: k141_109_165 or k141_2_97 or k141_57_9 or k141_99_5

174. L-leucine transport via diffusion (extracellular to periplasm)
   L-Leucine [extracellular space] ⇌ L-Leucine [periplasm]
   Genes: k141_109_165 or k141_2_97 or k141_57_9 or k141_99_5

175. Lipoate transport via diffusion (extracellular to periplasm)
   Lipoate [extracellular space] ⇌ Lipoate [periplasm]
   Genes: k141_109_165 or k141_2_97 or k141_57_9 or k141_99_5

176. L-lysine transport via diffusion (extracellular to periplasm)
   L-Lysine [extracellular space] ⇌ L-Lysine [periplasm]
   Genes: k141_109_165 or k141_2_97 or k141_57_9 or k141_99_5

177. L-Lyxose transport via diffusion (extracellular to periplasm)
   L-Lyxose [extracellular space] ⇌ L-Lyxose [periplasm]
   Genes: k141_109_165 or k141_2_97 or k141_57_9 or k141_99_5

178. L-lactate transport via diffusion (extracellular to periplasm)
   L-Lactate [extracellular space] ⇌ L-Lactate [periplasm]
   Genes: k141_109_165 or k141_2_97 or k141_57_9 or k141_99_5

179. D-Malate transport via diffusion (extracellular to periplasm)
   D-Malate [extracellular space] ⇌ D-Malate [periplasm]
   Genes: k141_109_165 or k141_2_97 or k141_57_9 or k141_99_5

180. Malate transport via diffusion (extracellular to periplasm)
   L-Malate [extracellular space] ⇌ L-Malate [periplasm]
   Genes: k141_109_165 or k141_2_97 or k141_57_9 or k141_99_5

181. Mannose 6-phosphate transport via diffusion (extracellular to periplasm)
   D-Mannose 6-phosphate [extracellular space] ⇌ D-Mannose 6-phosphate [periplasm]
   Genes: k141_109_165 or k141_2_97 or k141_57_9 or k141_99_5

182. 2-O-alpha-mannosyl-D-glycerate transport via diffusion (extracellular to periplasm)
   2(alpha-D-Mannosyl)-D-glycerate [extracellular space] ⇌ 2(alpha-D-Mannosyl)-D-glycerate [periplasm]
   Genes: k141_109_165 or k141_2_97 or k141_57_9 or k141_99_5

183. D-mannose transport via diffusion (extracellular to periplasm)
   D-Mannose [extracellular space] ⇌ D-Mannose [periplasm]
   Genes: k141_109_165 or k141_2_97 or k141_57_9 or k141_99_5

184. Melibiose transport via diffusion (extracellular to periplasm)
   Melibiose [extracellular space] ⇌ Melibiose [periplasm]
   Genes: k141_109_165 or k141_2_97 or k141_57_9 or k141_99_5

185. Methanol transport via diffusion (extracellular to periplasm)
   Methanol [extracellular space] ⇌ Methanol [periplasm]
   Genes: k141_109_165 or k141_2_97 or k141_57_9 or k141_99_5 (can also be spontaneous)

186. D-methionine transport via diffusion (extracellular to periplasm)
   D-Methionine [extracellular space] ⇌ D-Methionine [periplasm]
   Genes: k141_109_165 or k141_2_97 or k141_57_9 or k141_99_5

187. L-methionine S-oxide diffusion (extracellular)
   L-Methionine Sulfoxide [extracellular space] ⇌ L-Methionine Sulfoxide [periplasm]
   Genes: k141_109_165 or k141_2_97 or k141_57_9 or k141_99_5

188. L-methionine R-oxide diffusion (extracellular)
   L-methionine-R-sulfoxide [extracellular space] ⇌ L-methionine-R-sulfoxide [periplasm]
   Genes: k141_109_165 or k141_2_97 or k141_57_9 or k141_99_5

189. L-methionine transport via diffusion (extracellular to periplasm)
   L-Methionine [extracellular space] ⇌ L-Methionine [periplasm]
   Genes: k141_109_165 or k141_2_97 or k141_57_9 or k141_99_5

190. Magnesium (Mg+2) transport via diffusion (extracellular to periplasm)
   Magnesium [extracellular space] ⇌ Magnesium [periplasm]
   Genes: k141_109_165 or k141_2_97 or k141_57_9 or k141_99_5

191. S-methyl-L-methionine transport via diffusion (extracellular to periplasm)
   S-Methyl-L-methionine [extracellular space] ⇌ S-Methyl-L-methionine [periplasm]
   Genes: k141_109_165 or k141_2_97 or k141_57_9 or k141_99_5

192. Mannitol transport via diffusion (extracellular to periplasm)
   D-Mannitol [extracellular space] ⇌ D-Mannitol [periplasm]
   Genes: k141_109_165 or k141_2_97 or k141_57_9 or k141_99_5

193. Manganese (Mn+2) transport via diffusion (extracellular to periplasm)
   Manganese [extracellular space] ⇌ Manganese [periplasm]
   Genes: k141_109_165 or k141_2_97 or k141_57_9 or k141_99_5

194. Molybdate transport via diffusion (extracellular to periplasm)
   Molybdate [extracellular space] ⇌ Molybdate [periplasm]
   Genes: k141_109_165 or k141_2_97 or k141_57_9 or k141_99_5

195. Methanesulfonate transport via diffusion (extracellular to periplasm)
   Methanesulfonate [extracellular space] ⇌ Methanesulfonate [periplasm]
   Genes: k141_109_165 or k141_2_97 or k141_57_9 or k141_99_5

196. Nitrious oxide transport via diffusion (extracellular to periplasm)
   Nitrous oxide [extracellular space] ⇌ Nitrous oxide [periplasm]
   Genes: k141_109_165 or k141_2_97 or k141_57_9 or k141_99_5

197. Nicotinic acid transport via diffusion (extracellular to periplasm)
   Nicotinate [extracellular space] ⇌ Nicotinate [periplasm]
   Genes: k141_109_165 or k141_2_97 or k141_57_9 or k141_99_5

198. Sodium transport via diffusion (extracellular to periplasm)
   Sodium [extracellular space] ⇌ Sodium [periplasm]
   Genes: k141_109_165 or k141_2_97 or k141_57_9 or k141_99_5

199. Ammonia transport via diffusion (extracellular to periplasm)
   Ammonium [extracellular space] ⇌ Ammonium [periplasm]
   Genes: k141_109_165 or k141_2_97 or k141_57_9 or k141_99_5 (can also be spontaneous)

200. Nickel transport via diffusion (extracellular to periplasm)
   Nickel [extracellular space] ⇌ Nickel [periplasm]
   Genes: k141_109_165 or k141_2_97 or k141_57_9 or k141_99_5

201. NMN transport via diffusion (extracellular to periplasm)
   NMN [extracellular space] ⇌ NMN [periplasm]
   Genes: k141_109_165 or k141_2_97 or k141_57_9 or k141_99_5

202. Nitrite transport via diffusion (extracellular to periplasm)
   Nitrite [extracellular space] ⇌ Nitrite [periplasm]
   Genes: k141_109_165 or k141_2_97 or k141_57_9 or k141_99_5

203. Nitrate transport via diffusion (extracellular to periplasm)
   Nitrate [extracellular space] ⇌ Nitrate [periplasm]
   Genes: k141_109_165 or k141_2_97 or k141_57_9 or k141_99_5

204. Nitric oxide transport via diffusion (extracellular to periplasm)
   Nitric oxide [extracellular space] ⇌ Nitric oxide [periplasm]
   Genes: k141_109_165 or k141_2_97 or k141_57_9 or k141_99_5

205. Superoxide anion transport via diffusion (extracellular to periplasm)
   Superoxide anion [extracellular space] ⇌ Superoxide anion [periplasm]
   Genes: k141_109_165 or k141_2_97 or k141_57_9 or k141_99_5

206. Oxygen transport via diffusion (extracellular to periplasm)
   O2 [extracellular space] ⇌ O2 [periplasm]
   Genes: k141_109_165 or k141_2_97 or k141_57_9 or k141_99_5 (can also be spontaneous)

207. Oxaloacetate transport via diffusion extracellular to periplasm, EC 5.3.2.2
   Oxaloacetate [extracellular space] ⇌ Oxaloacetate [periplasm]
   Genes: k141_109_165 or k141_2_97 or k141_57_9 or k141_99_5

208. Octanoate transport via diffusion (extracellular to periplasm)
   Octanoate (n-C8:0) [extracellular space] ⇌ Octanoate (n-C8:0) [periplasm]
   Genes: k141_109_165 or k141_2_97 or k141_57_9 or k141_99_5

209. Ornithine transport via diffusion (extracellular to periplasm)
   Ornithine [extracellular space] ⇌ Ornithine [periplasm]
   Genes: k141_109_165 or k141_2_97 or k141_57_9 or k141_99_5

210. Orotate transport via diffusion (extracellular to periplasm)
   Orotate [extracellular space] ⇌ Orotate [periplasm]
   Genes: k141_109_165 or k141_2_97 or k141_57_9 or k141_99_5

211. Phenethylacetaldehyde transport via diffusion (extracellular to periplasm)
   Phenylacetaldehyde [extracellular space] ⇌ Phenylacetaldehyde [periplasm]
   Genes: k141_109_165 or k141_2_97 or k141_57_9 or k141_99_5

212. Phenethylamine transport via diffusion (extracellular to periplasm)
   Phenethylamine [extracellular space] ⇌ Phenethylamine [periplasm]
   Genes: k141_109_165 or k141_2_97 or k141_57_9 or k141_99_5

213. Phosphoenolpyruvate transport via diffusion extracellular to periplasm
   Phosphoenolpyruvate [extracellular space] ⇌ Phosphoenolpyruvate [periplasm]
   Genes: k141_109_165 or k141_2_97 or k141_57_9 or k141_99_5

214. L-phenylalanine transport via diffusion (extracellular to periplasm)
   L-Phenylalanine [extracellular space] ⇌ L-Phenylalanine [periplasm]
   Genes: k141_109_165 or k141_2_97 or k141_57_9 or k141_99_5

215. Phosphate transport via diffusion (extracellular to periplasm)
   Phosphate [extracellular space] ⇌ Phosphate [periplasm]
   Genes: k141_109_165 or k141_2_97 or k141_57_9 or k141_99_5

216. Pantothenate transport via diffusion (extracellular to periplasm)
   (R)-Pantothenate [extracellular space] ⇌ (R)-Pantothenate [periplasm]
   Genes: k141_109_165 or k141_2_97 or k141_57_9 or k141_99_5

217. Propanal transport via diffusion (extracellular to periplasm)
   Propanal [extracellular space] ⇌ Propanal [periplasm]
   Genes: k141_109_165 or k141_2_97 or k141_57_9 or k141_99_5

218. Propionate transport via diffusion
   Propionate (n-C3:0) [extracellular space] ⇌ Propionate (n-C3:0) [periplasm]
   Genes: k141_109_165 or k141_2_97 or k141_57_9 or k141_99_5

219. 3-phenylpropionate transport via diffusion (extracellular to periplasm)
   Phenylpropanoate [extracellular space] ⇌ Phenylpropanoate [periplasm]
   Genes: k141_109_165 or k141_2_97 or k141_57_9 or k141_99_5

220. Phosphonate transport via diffusion (extracellular to periplasm)
   Phosphonate [extracellular space] ⇌ Phosphonate [periplasm]
   Genes: k141_109_165 or k141_2_97 or k141_57_9 or k141_99_5

221. L-Prolinylglycine transport via diffusion (extracellular to periplasm)
   L-Prolinylglycine [extracellular space] ⇌ L-Prolinylglycine [periplasm]
   Genes: k141_109_165 or k141_2_97 or k141_57_9 or k141_99_5

222. L-proline transport via diffusion (extracellular to periplasm)
   L-Proline [extracellular space] ⇌ L-Proline [periplasm]
   Genes: k141_109_165 or k141_2_97 or k141_57_9 or k141_99_5

223. Phospho-L-serine transport via diffusion (extracellular to periplasm)
   O-Phospho-L-serine [extracellular space] ⇌ O-Phospho-L-serine [periplasm]
   Genes: k141_109_165 or k141_2_97 or k141_57_9 or k141_99_5

224. Pseudouridine transport via diffusion (extracellular to periplasm)
   Pseudouridine [extracellular space] ⇌ Pseudouridine [periplasm]
   Genes: k141_109_165 or k141_2_97 or k141_57_9 or k141_99_5

225. Putrescine transport via diffusion (extracellular to periplasm)
   Putrescine [extracellular space] ⇌ Putrescine [periplasm]
   Genes: k141_109_165 or k141_2_97 or k141_57_9 or k141_99_5

226. Pyridoxamine transport via diffusion (extracellular)
   Pyridoxamine [extracellular space] ⇌ Pyridoxamine [periplasm]
   Genes: k141_109_165 or k141_2_97 or k141_57_9 or k141_99_5

227. Pyridoxine transport via diffusion (extracellular)
   Pyridoxine [extracellular space] ⇌ Pyridoxine [periplasm]
   Genes: k141_109_165 or k141_2_97 or k141_57_9 or k141_99_5

228. Pyridoxal transport via diffusion (extracellular)
   Pyridoxal [extracellular space] ⇌ Pyridoxal [periplasm]
   Genes: k141_109_165 or k141_2_97 or k141_57_9 or k141_99_5

229. Pyruvate transport via diffusion (extracellular to periplasm)
   Pyruvate [extracellular space] ⇌ Pyruvate [periplasm]
   Genes: k141_109_165 or k141_2_97 or k141_57_9 or k141_99_5

230. Quinate transport via diffusion (extracellular to periplasm)
   Quinate [extracellular space] ⇌ Quinate [periplasm]
   Genes: k141_109_165 or k141_2_97 or k141_57_9 or k141_99_5

231. Ribose 5-phosphate transport via diffusion (extracellular to periplasm)
   Alpha-D-Ribose 5-phosphate [extracellular space] ⇌ Alpha-D-Ribose 5-phosphate [periplasm]
   Genes: k141_109_165 or k141_2_97 or k141_57_9 or k141_99_5

232. Raffinose transport transport via diffusion extracellular to periplasm
   Raffinose [extracellular space] ⇌ Raffinose [periplasm]
   Genes: k141_109_165 or k141_2_97 or k141_57_9 or k141_99_5

233. Ribose transport via diffusion (extracellular to periplasm)
   D-Ribose [extracellular space] ⇌ D-Ribose [periplasm]
   Genes: k141_109_165 or k141_2_97 or k141_57_9 or k141_99_5

234. L-rhamnose transport via diffusion (extracellular to periplasm)
   L-Rhamnose [extracellular space] ⇌ L-Rhamnose [periplasm]
   Genes: k141_109_165 or k141_2_97 or k141_57_9 or k141_99_5

235. D-sorbitol transport via diffusion (extracellular to periplasm)
   D-Sorbitol [extracellular space] ⇌ D-Sorbitol [periplasm]
   Genes: k141_109_165 or k141_2_97 or k141_57_9 or k141_99_5

236. Selenate transport via diffusion (extracellular to periplasm)
   Selenate [extracellular space] ⇌ Selenate [periplasm]
   Genes: k141_109_165 or k141_2_97 or k141_57_9 or k141_99_5

237. L-serine transport via diffusion (extracellular to periplasm)
   L-Serine [extracellular space] ⇌ L-Serine [periplasm]
   Genes: k141_109_165 or k141_2_97 or k141_57_9 or k141_99_5

238. Shikimate transport via diffusion (extracellular to periplasm)
   Shikimate [extracellular space] ⇌ Shikimate [periplasm]
   Genes: k141_109_165 or k141_2_97 or k141_57_9 or k141_99_5

239. Selenite transport via diffusion (extracellular to periplasm)
   Selenite [extracellular space] ⇌ Selenite [periplasm]
   Genes: k141_109_165 or k141_2_97 or k141_57_9 or k141_99_5

240. Sulfite transport via diffusion (extracellular to periplasm)
   Sulfite [extracellular space] ⇌ Sulfite [periplasm]
   Genes: k141_109_165 or k141_2_97 or k141_57_9 or k141_99_5

241. Sulfate transport via diffusion (extracellular to periplasm)
   Sulfate [extracellular space] ⇌ Sulfate [periplasm]
   Genes: k141_109_165 or k141_2_97 or k141_57_9 or k141_99_5

242. Spermidine transport via diffusion (extracellular to periplasm)
   Spermidine [extracellular space] ⇌ Spermidine [periplasm]
   Genes: k141_109_165 or k141_2_97 or k141_57_9 or k141_99_5

243. Succinate transport via diffusion (extracellular to periplasm)
   Succinate [extracellular space] ⇌ Succinate [periplasm]
   Genes: k141_109_165 or k141_2_97 or k141_57_9 or k141_99_5

244. Sucrose transport transport via diffusion (extracellular to periplasm)
   Sucrose [extracellular space] ⇌ Sucrose [periplasm]
   Genes: k141_109_165 or k141_2_97 or k141_57_9 or k141_99_5

245. Sucrose transport via permease
   Sucrose [periplasm] → Sucrose [cytosol]
   Genes: k141_45_37

246. Sulfoaceate transport via diffusion (extracellular to periplasm)
   Sulfoacetate [extracellular space] ⇌ Sulfoacetate [periplasm]
   Genes: k141_109_165 or k141_2_97 or k141_57_9 or k141_99_5

247. D Tagatose transport via diffusion extracellular to periplasm
   D-Tagatose [extracellular space] ⇌ D-Tagatose [periplasm]
   Genes: k141_109_165 or k141_2_97 or k141_57_9 or k141_99_5

248. D-tartrate transport via diffusion (extracellular to periplasm)
   D-tartrate [extracellular space] ⇌ D-tartrate [periplasm]
   Genes: k141_109_165 or k141_2_97 or k141_57_9 or k141_99_5

249. Tartrate transport via diffusion (extracellular to periplasm)
   L-tartrate [extracellular space] ⇌ L-tartrate [periplasm]
   Genes: k141_109_165 or k141_2_97 or k141_57_9 or k141_99_5

250. Taurine transport via diffusion (extracellular to periplasm)
   Taurine [extracellular space] ⇌ Taurine [periplasm]
   Genes: k141_109_165 or k141_2_97 or k141_57_9 or k141_99_5

251. Thiocyanate transport via diffusion (extracellular to periplasm)
   Thiocyanate [extracellular space] ⇌ Thiocyanate [periplasm]
   Genes: k141_109_165 or k141_2_97 or k141_57_9 or k141_99_5

252. Tetrathionate transport via diffusion extracellular to periplasm
   Tetrathionate [extracellular space] ⇌ Tetrathionate [periplasm]
   Genes: k141_109_165 or k141_2_97 or k141_57_9 or k141_99_5

253. Thymidine transport via diffusion (extracellular to periplasm)
   Thymidine [extracellular space] ⇌ Thymidine [periplasm]
   Genes: k141_109_165 or k141_2_97 or k141_57_9 or k141_99_5

254. Thiamine transport via diffusion (extracellular to periplasm)
   Thiamin [extracellular space] ⇌ Thiamin [periplasm]
   Genes: k141_109_165 or k141_2_97 or k141_57_9 or k141_99_5

255. Phospho-L-threonine transport via diffusion (extracellular to periplasm)
   L-Threonine O-3-phosphate [extracellular space] ⇌ L-Threonine O-3-phosphate [periplasm]
   Genes: k141_109_165 or k141_2_97 or k141_57_9 or k141_99_5

256. L-threonine transport via diffusion (extracellular to periplasm)
   L-Threonine [extracellular space] ⇌ L-Threonine [periplasm]
   Genes: k141_109_165 or k141_2_97 or k141_57_9 or k141_99_5

257. Thymine transport via diffusion (extracellular to periplasm)
   Thymine [extracellular space] ⇌ Thymine [periplasm]
   Genes: k141_109_165 or k141_2_97 or k141_57_9 or k141_99_5

258. Trimethylamine N-oxide transport via diffusion (extracellular to periplasm)
   Trimethylamine N-oxide [extracellular space] ⇌ Trimethylamine N-oxide [periplasm]
   Genes: k141_109_165 or k141_2_97 or k141_57_9 or k141_99_5

259. Trimethylamine transport via diffusion (extracellular to periplasm)
   Trimethylamine [extracellular space] ⇌ Trimethylamine [periplasm]
   Genes: k141_109_165 or k141_2_97 or k141_57_9 or k141_99_5

260. Trehalose transport via diffusion (extracellular to periplasm)
   Trehalose [extracellular space] ⇌ Trehalose [periplasm]
   Genes: k141_109_165 or k141_2_97 or k141_57_9 or k141_99_5

261. L-tryptophan transport via diffusion (extracellular to periplasm)
   L-Tryptophan [extracellular space] ⇌ L-Tryptophan [periplasm]
   Genes: k141_109_165 or k141_2_97 or k141_57_9 or k141_99_5

262. Thiosulfate transport via diffusion (extracellular to periplasm)
   Thiosulfate [extracellular space] ⇌ Thiosulfate [periplasm]
   Genes: k141_109_165 or k141_2_97 or k141_57_9 or k141_99_5

263. Tetracycline transport via diffusion (extracellular to periplasm)
   Tetracycline [extracellular space] ⇌ Tetracycline [periplasm]
   Genes: k141_109_165 or k141_2_97 or k141_57_9 or k141_99_5

264. Tyramine transport via diffusion (extracellular to periplasm)
   Tyramine [extracellular space] ⇌ Tyramine [periplasm]
   Genes: k141_109_165 or k141_2_97 or k141_57_9 or k141_99_5

265. Phopho-L-tyrosine transport via diffusion (extracellular to periplasm)
   Phosphotyrosine [extracellular space] ⇌ Phosphotyrosine [periplasm]
   Genes: k141_109_165 or k141_2_97 or k141_57_9 or k141_99_5

266. L-tyrosine transport via diffusion (extracellular to periplasm)
   L-Tyrosine [extracellular space] ⇌ L-Tyrosine [periplasm]
   Genes: k141_109_165 or k141_2_97 or k141_57_9 or k141_99_5

267. UDP-N-acetyl-D-glucosamine transport via diffusion (extracellular to periplasm)
   UDP-N-acetyl-D-glucosamine [extracellular space] ⇌ UDP-N-acetyl-D-glucosamine [periplasm]
   Genes: k141_109_165 or k141_2_97 or k141_57_9 or k141_99_5

268. UDP-N-acetyl-D-galactosamine transport via diffusion (extracellular to periplasm)
   UDP-N-acetyl-D-galactosamine [extracellular space] ⇌ UDP-N-acetyl-D-galactosamine [periplasm]
   Genes: k141_109_165 or k141_2_97 or k141_57_9 or k141_99_5

269. UDPgalactose transport via diffusion (extracellular to periplasm)
   UDPgalactose [extracellular space] ⇌ UDPgalactose [periplasm]
   Genes: k141_109_165 or k141_2_97 or k141_57_9 or k141_99_5

270. UDP-D-glucuronate transport via diffusion (extracellular to periplasm)
   UDP-D-glucuronate [extracellular space] ⇌ UDP-D-glucuronate [periplasm]
   Genes: k141_109_165 or k141_2_97 or k141_57_9 or k141_99_5

271. UDPglucose transport via diffusion (extracellular to periplasm)
   UDPglucose [extracellular space] ⇌ UDPglucose [periplasm]
   Genes: k141_109_165 or k141_2_97 or k141_57_9 or k141_99_5

272. UMP transport via diffusion (extracellular to periplasm)
   UMP [extracellular space] ⇌ UMP [periplasm]
   Genes: k141_109_165 or k141_2_97 or k141_57_9 or k141_99_5

273. Uric acid transport
   Urate [extracellular space] ⇌ Urate [periplasm]
   Genes: k141_109_165 or k141_2_97 or k141_57_9 or k141_99_5

274. Uracil transport via diffusion (extracellular to periplasm)
   Uracil [extracellular space] ⇌ Uracil [periplasm]
   Genes: k141_109_165 or k141_2_97 or k141_57_9 or k141_99_5

275. Urea transport via diffusion (extracellular to periplasm)
   Urea [extracellular space] ⇌ Urea [periplasm]
   Genes: k141_109_165 or k141_2_97 or k141_57_9 or k141_99_5

276. L-valine transport via diffusion (extracellular to periplasm)
   L-Valine [extracellular space] ⇌ L-Valine [periplasm]
   Genes: k141_109_165 or k141_2_97 or k141_57_9 or k141_99_5

277. Xanthine transport via diffusion (extracellular to periplasm)
   Xanthine [extracellular space] ⇌ Xanthine [periplasm]
   Genes: k141_109_165 or k141_2_97 or k141_57_9 or k141_99_5

278. XMP transport via diffusion (extracellular to periplasm)
   Xanthosine 5'-phosphate [extracellular space] ⇌ Xanthosine 5'-phosphate [periplasm]
   Genes: k141_109_165 or k141_2_97 or k141_57_9 or k141_99_5

279. Xanthosine transport via diffusion (extracellular to periplasm)
   Xanthosine [extracellular space] ⇌ Xanthosine [periplasm]
   Genes: k141_109_165 or k141_2_97 or k141_57_9 or k141_99_5

280. L-xylulose transport via diffusion (extracellular to periplasm)
   L-Xylulose [extracellular space] ⇌ L-Xylulose [periplasm]
   Genes: k141_109_165 or k141_2_97 or k141_57_9 or k141_99_5

281. D-xylose transport via diffusion (extracellular to periplasm)
   D-Xylose [extracellular space] ⇌ D-Xylose [periplasm]
   Genes: k141_109_165 or k141_2_97 or k141_57_9 or k141_99_5

282. Zinc (Zn+2) transport via diffusion (extracellular to periplasm)
   Zinc [extracellular space] ⇌ Zinc [periplasm]
   Genes: k141_109_165 or k141_2_97 or k141_57_9 or k141_99_5

Subsystem: Transport, Outer Membrane Porin